# De Novo Triacylglycerol Biosynthesis TG(14:0/24:0/16:1(9Z)) (SMP0131945, PW133613)

Organism: Mus musculus
Category: Metabolite Pathway / Metabolic
Propagated by homology from PW017239

## Description
A triglyceride (TG, triacylglycerol, TAG, or triacylglyceride) is an ester derived from glycerol and three fatty acids. Triglycerides are the main constituents of body fat in humans and other animals, as well as vegetable fat. They are also present in the blood to enable the bidirectional transference of adipose fat and blood glucose from the liver, and are a major component of human skin oils. (Wikipedia) De novo biosynthesis of triglycerides is also known as the phosphatidic acid pathway, and it is mainly associated with the liver and adipose tissue. All membrane-localized enzymes are coloured dark green in the image. First, dihydroxyacetone phosphate (or glycerone phosphate) from glycolysis is used by the cytosolic enzyme glycerol-3-phosphate dehydrogenase [NAD(+)] to synthesize sn-glycerol 3-phosphate. Second, the mitochondrial outer membrane enzyme glycerol-3-phosphate acyltransferase esterifies an acyl-group to the sn-1 position of sn-glycerol 3-phosphate to form 1-acyl-sn-glycerol 3-phosphate (lysophosphatidic acid or LPA). The next three steps are localized to the endoplasmic reticulum membrane. The enzyme 1-acyl-sn-glycerol-3-phosphate acyltransferase converts LPA into phosphatidic acid (1,2-diacyl-sn-glycerol 3-phosphate) by esterifying an acyl-group to the sn-2 position of the glycerol backbone. Next, magnesium-dependent phosphatidate phosphatase catalyzes the conversion of phosphatidic acid into diacylglycerol. Last, the enzyme diacylglycerol O-acyltransferase synthesizes triacylglycerol from diacylglycerol and a fatty acyl-CoA.

## Proteins
Glycerol-3-phosphate dehydrogenase [NAD(+)], cytoplasmic (Gpd1, P13707)

## Metabolites
Coenzyme A; DG(14:0/24:0/0:0); Dihydroxyacetone phosphate; Glycerol 3-phosphate; Hydrogen Ion; LysoPA(14:0/0:0); NAD; NADH; PA(14:0/24:0); Palmitoleyl-CoA; Phosphate; Tetracosanoyl-CoA  ; Tetradecanoyl-CoA ; TG(14:0/24:0/16:1(9Z)); Water

## Reactions among these elements
1. Dihydroxyacetone phosphate + NADH => Glycerol 3-phosphate + NAD; catalysed by Glycerol-3-phosphate dehydrogenase [NAD(+)], cytoplasmic (Gpd1)
2. Tetradecanoyl-CoA  + Glycerol 3-phosphate => Coenzyme A + LysoPA(14:0/0:0); catalysed by Glycerol-3-phosphate acyltransferase (Gpam), glycerol-3-phosphate acyltransferase
3. LysoPA(14:0/0:0) + Tetracosanoyl-CoA   => Coenzyme A + PA(14:0/24:0); catalysed by 1-Acyl-sn-glycerol-3-phosphate acyltransferase (Agpat2)
4. PA(14:0/24:0) + Water => DG(14:0/24:0/0:0) + Phosphate; catalysed by Phosphatidate phosphatase (Lpin1)
5. DG(14:0/24:0/0:0) + Palmitoleyl-CoA => TG(14:0/24:0/16:1(9Z)) + Coenzyme A; catalysed by Diacylglycerol O-acyltransferase

## References
PMID 3027100, PMID 3755721, PMID 3015943, PMID 1721057, PMID 16682971, PMID 16141072, PMID 9299423, PMID 14656967, PMID 15367102, PMID 11792863, PMID 11138012, PMID 9789033